iMb5G_B1 (SBRG/bigg_models_data): L-proline biosynthesis I
Organism: an organism or community that the file does not name
4 reactions and 4 genes.

reaction | equation | compartment | EC | gene rule | PMID
GLU5K: glutamate 5-kinase | ATP + L-glutamate → ADP + L-glutamate-5-phosphate | cytoplasm | 2.7.2.11 | METBU_RS0118460 | -
G5SD: glutamate-5-semialdehyde dehydrogenase | H+ + NADPH + L-glutamate-5-phosphate → phosphate + NADP+ + L-glutamate gamma-semialdehyde | cytoplasm | 1.2.1.41 | (METBU_RS0101555) or (METBU_RS0120590) | -
G5SADs: l-glutamate 5-semialdehyde dehydratase (spontaneous) | L-glutamate gamma-semialdehyde ⇌ H2O + H+ + (S)-1-pyrroline-5-carboxylate | cytoplasm | - | - | -
P5CR: pyrroline-5-carboxylate reductase | NADH + 2 H+ + (S)-1-pyrroline-5-carboxylate → NAD+ + L-proline | cytoplasm | 1.5.1.2 | METBU_RS0114600 | -

Genes: METBU_RS0118460, METBU_RS0101555, METBU_RS0120590, METBU_RS0114600